Metabolic pathways - Nocardia wallacei (part 7 of 9)
KEGG pathway nwl01100
Organism: Nocardia wallacei (Prokaryotes > Bacteria > Actinomycetota > Nocardia)
Projected from a reference pathway through KEGG orthologs, so not all of it need apply to this organism.

## Further reactions
  L-erythro-4-Hydroxyglutamate <=> L-1-Pyrroline-3-hydroxy-5-carboxylate. L-1-Pyrroline-3-hydroxy-5-carboxylate + NAD+ + 2 H2O <=> L-erythro-4-Hydroxyglutamate + NADH + H+ (R04444, EC 1.2.1.88). Catalysed by 1-pyrroline-5-carboxylate dehydrogenase: pruA.
  L-erythro-4-Hydroxyglutamate <=> L-1-Pyrroline-3-hydroxy-5-carboxylate. L-1-Pyrroline-3-hydroxy-5-carboxylate + NADP+ + 2 H2O <=> L-erythro-4-Hydroxyglutamate + NADPH + H+ (R04445, EC 1.2.1.88). Catalysed by 1-pyrroline-5-carboxylate dehydrogenase: pruA.
  L-erythro-4-Hydroxyglutamate <=> L-4-Hydroxyglutamate semialdehyde. L-erythro-4-Hydroxyglutamate + NADH + H+ <=> L-4-Hydroxyglutamate semialdehyde + NAD+ + H2O (R05051, EC 1.2.1.88). Catalysed by 1-pyrroline-5-carboxylate dehydrogenase: pruA.
  Glyoxylate <=> Glycolate. Glycolate + Acceptor <=> Glyoxylate + Reduced acceptor (R00476, EC 1.1.99.14). Catalysed by glycolate dehydrogenase FAD-linked subunit: NWFMUON74_60370.
  Hydroxypyruvate <=> 2-Hydroxy-3-oxopropanoate (R01394, EC 5.3.1.22). Catalysed by hydroxypyruvate isomerase: gip (NWFMUON74_55740).
  Glycine <=> L-Threonine. L-Threonine <=> Glycine + Acetaldehyde (R00751, EC 4.1.2.48). Catalysed by threonine aldolase: NWFMUON74_15440.
  (S)-Lactate <=> Acetate. (S)-Lactate + Oxygen <=> Acetate + CO2 + H2O (R00319, EC 1.13.12.4). Catalysed by lactate 2-monooxygenase: NWFMUON74_01680.
  Acetate <=> Acetyl-CoA. ATP + Acetate + CoA <=> ADP + Acetyl-CoA + Orthophosphate (R00229, EC 6.2.1.13). Catalysed by acetate---CoA ligase (ADP-forming): NWFMUON74_09450.
  Acetate <=> Acetyl adenylate. ATP + Acetate <=> Diphosphate + Acetyl adenylate (R00316, EC 6.2.1.1). Catalysed by acetyl-CoA synthetase: acsA_1, NWFMUON74_15980, acsA_2.
  Acetyl adenylate <=> Acetyl-CoA. Acetyl adenylate + CoA <=> AMP + Acetyl-CoA (R00236, EC 6.2.1.1). Catalysed by acetyl-CoA synthetase: acsA_1, NWFMUON74_15980, acsA_2.
  Acetaldehyde <=> Acetate. Acetaldehyde + NAD+ + H2O <=> Acetate + NADH + H+ (R00710, EC 1.2.1.3). Catalysed by aldehyde dehydrogenase (NAD+): NWFMUON74_28300, NWFMUON74_28650, NWFMUON74_28820, NWFMUON74_38580.
  Acetaldehyde <=> Acetate. Acetaldehyde + NADP+ + H2O <=> Acetate + NADPH + H+ (R00711, EC 1.2.1.-). Catalysed by aldehyde dehydrogenase: NWFMUON74_33690.
  Acetyl phosphate <=> Acetate. Acetyl phosphate + H2O <=> Acetate + Orthophosphate (R00317, EC 3.6.1.7). Catalysed by acylphosphatase: acyP (NWFMUON74_21230).
  Pyruvate <=> L-Cysteine. L-Cysteine + H2O <=> Hydrogen sulfide + Pyruvate + Ammonia (R00782, EC 4.4.1.28). Catalysed by L-cysteine desulfidase: NWFMUON74_02840.
  D-Alanine <=> D-Alanyl-D-alanine. ATP + 2 D-Alanine <=> ADP + Orthophosphate + D-Alanyl-D-alanine (R01150, EC 6.3.2.4). Catalysed by D-alanine-D-alanine ligase: ddl (NWFMUON74_20640).
  Pyruvate <=> Mercaptopyruvate. Mercaptopyruvate + Thioredoxin <=> Hydrogen sulfide + Pyruvate + Thioredoxin disulfide (R03105, EC 2.8.1.2). Catalysed by thiosulfate/3-mercaptopyruvate sulfurtransferase: NWFMUON74_06070, NWFMUON74_60110, sseA (NWFMUON74_60550).
  Pyruvate <=> Acetate. Pyruvate + Ubiquinone + H2O <=> Acetate + Ubiquinol + CO2 (R03145, EC 1.2.5.1). Catalysed by pyruvate dehydrogenase (quinone): poxB (NWFMUON74_14960).
  L-Cysteine + [Enzyme]-cysteine <=> [Enzyme]-S-sulfanylcysteine. [Enzyme]-cysteine + L-Cysteine <=> [Enzyme]-S-sulfanylcysteine + L-Alanine (R07460, EC 2.8.1.7). Catalysed by cysteine desulfurase: NWFMUON74_19700, NWFMUON74_40610.
  3-Sulfino-L-alanine <=> Hypotaurine. 3-Sulfino-L-alanine <=> Hypotaurine + CO2 (R02466, EC 4.1.1.15). Catalysed by glutamate decarboxylase: gadA.
  Taurine <=> L-Cysteate. L-Cysteate <=> Taurine + CO2 (R01682, EC 4.1.1.15). Catalysed by glutamate decarboxylase: gadA.
  Taurine <=> Sulfoacetaldehyde. Taurine + 2-Oxoglutarate <=> Sulfoacetaldehyde + L-Glutamate (R01684, EC 2.6.1.55). Catalysed by taurine---2-oxoglutarate transaminase: NWFMUON74_22490.
  Phosphoenolpyruvate <=> Pyruvate. Nucleoside triphosphate + Pyruvate <=> NDP + Phosphoenolpyruvate (R02320, EC 2.7.1.40). Catalysed by pyruvate kinase: NWFMUON74_46970.
  Phosphoenolpyruvate <=> Enolpyruvoyl-2-diphospho-5'-guanosine. Phosphoenolpyruvate + GTP <=> Enolpyruvoyl-2-diphospho-5'-guanosine + Diphosphate (R12646, EC 2.7.7.105). Catalysed by 2-phospho-L-lactate/phosphoenolpyruvate guanylyltransferase: cofC.
  Enolpyruvoyl-2-diphospho-5'-guanosine <=> Dehydro coenzyme F420-0. Enolpyruvoyl-2-diphospho-5'-guanosine + 7,8-Didemethyl-8-hydroxy-5-deazariboflavin <=> GMP + Dehydro coenzyme F420-0 (R12648, EC 2.7.8.28). Catalysed by LPPG:FO 2-phospho-L-lactate transferase: cofD.
  Dehydro coenzyme F420-0 <=> Coenzyme F420-0. Coenzyme F420-0 + FMN <=> Dehydro coenzyme F420-0 + Reduced FMN (R12720, EC 1.3.8.17). Catalysed by dehydro coenzyme F420 reductase / coenzyme F420-0:L-glutamate ligase / coenzyme F420-1:gamma-L-glutamate ligase: fbiB.
  Oxaloacetate <=> L-Aspartate. L-Aspartate + H2O + Oxygen <=> Oxaloacetate + Ammonia + Hydrogen peroxide (R00357, EC 1.4.3.16). Catalysed by L-aspartate oxidase: NWFMUON74_47300.
  2-Oxoglutarate <=> Succinyl-CoA. 2-Oxoglutarate + CoA + NAD+ <=> Succinyl-CoA + CO2 + NADH + H+ (R08549, EC 1.2.1.105). Catalysed by dihydrolipoyl dehydrogenase: NWFMUON74_52540, NWFMUON74_66880; multifunctional 2-oxoglutarate metabolism enzyme: NWFMUON74_12780.
  D-Glutamate <=> D-Glutamine. D-Glutamine + H2O <=> D-Glutamate + Ammonia (R01579, EC 3.5.1.2). Catalysed by phosphoribosylformylglycinamidine synthase subunit PurQ / glutaminase: purL_1.
  (3S)-Citramalyl-CoA <=> (S)-2-Methylmalate. Succinyl-CoA + (S)-2-Methylmalate <=> Succinate + (3S)-Citramalyl-CoA (R03154, EC 2.8.3.22). Catalysed by itaconate CoA-transferase: NWFMUON74_28110.
  Lanosterol <=> 4,4-Dimethyl-5alpha-cholesta-8,14,24-trien-3beta-ol. Lanosterol + 6 Reduced ferredoxin + 6 H+ + 3 Oxygen <=> 4,4-Dimethyl-5alpha-cholesta-8,14,24-trien-3beta-ol + Formate + 6 Oxidized ferredoxin + 4 H2O (R12323, EC 1.14.15.36). Catalysed by sterol 14alpha-demethylase: NWFMUON74_28910.
  Succinate semialdehyde <=> 2,4-Dihydroxyhept-2-enedioate. Succinate semialdehyde + Pyruvate <=> 2,4-Dihydroxyhept-2-enedioate (R01647, EC 4.1.2.52). Catalysed by 4-hydroxy-2-oxoheptanedioate aldolase: hpcH (NWFMUON74_38820).
  2-Hydroxy-2,4-pentadienoate <=> 2-Hydroxy-6-oxonona-2,4-diene-1,9-dioate. 2-Hydroxy-2,4-pentadienoate + Succinate <=> 2-Hydroxy-6-oxonona-2,4-diene-1,9-dioate + H2O (R02603, EC 3.7.1.14). Catalysed by 2-hydroxy-6-oxonona-2,4-dienedioate hydrolase: NWFMUON74_27310, NWFMUON74_27390.
  2-Methylpropanoyl-CoA <=> 2-Methylprop-2-enoyl-CoA. 2-Methylpropanoyl-CoA + Acceptor <=> 2-Methylprop-2-enoyl-CoA + Reduced acceptor (R02661, EC 1.3.8.1, 1.3.8.5, 1.3.8.7). Catalysed by butyryl-CoA dehydrogenase: yngJ; acyl-CoA dehydrogenase: NWFMUON74_04500, NWFMUON74_15630, NWFMUON74_28090, NWFMUON74_28140, acd_1, NWFMUON74_37710, NWFMUON74_42240, NWFMUON74_43970, NWFMUON74_51040, fadE13; short-chain 2-methylacyl-CoA dehydrogenase: NWFMUON74_64330.
  2-Methylprop-2-enoyl-CoA <=> (S)-3-Hydroxyisobutyryl-CoA. 2-Methylprop-2-enoyl-CoA + H2O <=> (S)-3-Hydroxyisobutyryl-CoA (R04224, EC 4.2.1.17). Catalysed by enoyl-CoA hydratase: NWFMUON74_19320, NWFMUON74_25360, NWFMUON74_60010; 3-hydroxyacyl-CoA dehydrogenase / enoyl-CoA hydratase / 3-hydroxybutyryl-CoA epimerase: NWFMUON74_02710.
  (S)-3-Hydroxyisobutyrate <=> (S)-Methylmalonate semialdehyde. (S)-3-Hydroxyisobutyrate + NAD+ <=> (S)-Methylmalonate semialdehyde + NADH + H+ (R05066, EC 1.1.1.31). Catalysed by 3-hydroxyisobutyrate dehydrogenase: NWFMUON74_71970.
  (S)-Methylmalonate semialdehyde <=> Propanoyl-CoA. (S)-Methylmalonate semialdehyde + CoA + NAD+ <=> Propanoyl-CoA + CO2 + NADH + H+ (R00935, EC 1.2.1.27). Catalysed by malonate-semialdehyde dehydrogenase (acetylating) / methylmalonate-semialdehyde dehydrogenase: mmsA.
  (S)-Methylmalonate semialdehyde <=> Methylmalonate. (S)-Methylmalonate semialdehyde + NAD+ + H2O <=> Methylmalonate + NADH + H+ (R03869, EC 1.2.1.3). Catalysed by aldehyde dehydrogenase (NAD+): NWFMUON74_28300, NWFMUON74_28650, NWFMUON74_28820, NWFMUON74_38580.
  2-Methylpropanoyl-CoA <=> [Dihydrolipoyllysine-residue (2-methylpropanoyl)transferase] S-(2-methylpropanoyl)dihydrolipoyllysine. 2-Methylpropanoyl-CoA + Enzyme N6-(dihydrolipoyl)lysine <=> CoA + [Dihydrolipoyllysine-residue (2-methylpropanoyl)transferase] S-(2-methylpropanoyl)dihydrolipoyllysine (R02662, EC 2.3.1.168). Catalysed by 2-oxoisovalerate dehydrogenase E2 component (dihydrolipoyl transacylase): NWFMUON74_60160.
  Phenylpyruvate <=> 2-Hydroxyphenylacetate. Phenylpyruvate + Oxygen <=> 2-Hydroxyphenylacetate + CO2 (R01372, EC 1.13.11.27). Catalysed by 4-hydroxyphenylpyruvate dioxygenase: NWFMUON74_64730.
  2-Phenylacetamide <=> Phenylacetic acid. 2-Phenylacetamide + H2O <=> Phenylacetic acid + Ammonia (R02540, EC 3.5.1.4). Catalysed by amidase: amiB2 (NWFMUON74_04050), NWFMUON74_29000, NWFMUON74_33360, amiE_2 (NWFMUON74_33520), amiE_3 (NWFMUON74_34790), NWFMUON74_53200.
  Maleylpyruvate <=> 3-Fumarylpyruvate (R03868, EC 5.2.1.4). Catalysed by maleylpyruvate isomerase: NWFMUON74_01850.
  L-Phenylalanine <=> 2-Phenylacetamide. L-Phenylalanine + Oxygen <=> 2-Phenylacetamide + CO2 (R00698, EC 1.11.1.21). Catalysed by catalase-peroxidase: katG2 (NWFMUON74_51360).
  L-Phenylalanine <=> L-Tyrosine. Tetrahydrobiopterin + L-Phenylalanine + Oxygen <=> Dihydrobiopterin + L-Tyrosine + H2O (R01795, EC 1.14.16.1). Catalysed by phenylalanine-4-hydroxylase: NWFMUON74_62110.
  Mandelonitrile <=> Prunasin. Prunasin + H2O <=> Mandelonitrile + D-Glucose (R02558, EC 3.2.1.21). Catalysed by beta-glucosidase: NWFMUON74_43380; beta-glucosidase: NWFMUON74_34830, NWFMUON74_35080, NWFMUON74_51320.
  Prunasin <=> Amygdalin. Prunasin + D-Glucose <=> Amygdalin + H2O (R02985, EC 3.2.1.21). Catalysed by beta-glucosidase: NWFMUON74_43380; beta-glucosidase: NWFMUON74_34830, NWFMUON74_35080, NWFMUON74_51320.
  Quercetin <=> Isoquercitrin. Isoquercitrin + H2O <=> Quercetin + beta-D-Glucose (R13065, EC 3.2.1.21). Catalysed by beta-glucosidase: NWFMUON74_43380; beta-glucosidase: NWFMUON74_34830, NWFMUON74_35080, NWFMUON74_51320.
  4-Coumaryl alcohol <=> p-Hydroxyphenyl lignin (R04007, EC 1.11.1.21). Catalysed by catalase-peroxidase: katG2.
  Coniferyl alcohol <=> Guaiacyl lignin (R02596, EC 1.11.1.21). Catalysed by catalase-peroxidase: katG2.
  Sinapyl alcohol <=> Syringyl lignin (R03919, EC 1.11.1.21). Catalysed by catalase-peroxidase: katG2.
  Itaconate <=> Itaconyl-CoA. ATP + Itaconate + CoA <=> ADP + Orthophosphate + Itaconyl-CoA (R02404, EC 6.2.1.5). Catalysed by succinyl-CoA synthetase alpha subunit: sucD; succinyl-CoA synthetase beta subunit: sucC.
  Itaconate <=> Itaconyl-CoA. Succinyl-CoA + Itaconate <=> Succinate + Itaconyl-CoA (R02407, EC 2.8.3.-). Catalysed by itaconate CoA-transferase: NWFMUON74_28110.
  2-Deoxy-5-keto-D-gluconic acid 6-phosphate <=> 2-Deoxy-5-keto-D-gluconic acid. 2-Deoxy-5-keto-D-gluconic acid + ATP <=> 2-Deoxy-5-keto-D-gluconic acid 6-phosphate + ADP (R05661, EC 2.7.1.92). Catalysed by 5-dehydro-2-deoxygluconokinase: iolC (NWFMUON74_20410).
  D-Fructose 6-phosphate <=> D-Fructose 1,6-bisphosphate. Diphosphate + D-Fructose 6-phosphate <=> Orthophosphate + D-Fructose 1,6-bisphosphate (R00764, EC 2.7.1.90). Catalysed by ATP-dependent phosphofructokinase / diphosphate-dependent phosphofructokinase: pfkA.
  GTP <=> GMP. GTP + H2O <=> GMP + Diphosphate (R00426, EC 3.6.1.9). Catalysed by nucleoside triphosphate diphosphatase: NWFMUON74_10320.
  GTP <=> Guanosine 3'-diphosphate 5'-triphosphate. ATP + GTP <=> AMP + Guanosine 3'-diphosphate 5'-triphosphate (R00429, EC 2.7.6.5). Catalysed by GTP diphosphokinase / guanosine-3',5'-bis(diphosphate) 3'-diphosphatase: NWFMUON74_29530; GTP pyrophosphokinase: NWFMUON74_37250.
  Guanosine 3'-diphosphate 5'-triphosphate <=> Guanosine 3',5'-bis(diphosphate). Guanosine 3'-diphosphate 5'-triphosphate + H2O <=> Guanosine 3',5'-bis(diphosphate) + Orthophosphate (R03409, EC 3.6.1.11, 3.6.1.40). Catalysed by exopolyphosphatase / guanosine-5'-triphosphate,3'-diphosphate pyrophosphatase: NWFMUON74_10600, NWFMUON74_65920.
  Guanosine 3',5'-bis(diphosphate) <=> GDP. Guanosine 3',5'-bis(diphosphate) + H2O <=> GDP + Diphosphate (R00336, EC 3.1.7.2). Catalysed by GTP diphosphokinase / guanosine-3',5'-bis(diphosphate) 3'-diphosphatase: NWFMUON74_29530.
  GDP <=> GTP. GTP + Pyruvate <=> GDP + Phosphoenolpyruvate (R00430, EC 2.7.1.40). Catalysed by pyruvate kinase: NWFMUON74_46970.
  GTP <=> 3',5'-Cyclic GMP. GTP <=> 3',5'-Cyclic GMP + Diphosphate (R00434, EC 4.6.1.1). Catalysed by adenylate cyclase: NWFMUON74_00190, NWFMUON74_11150, NWFMUON74_27120, NWFMUON74_37400, NWFMUON74_69570; adenylate cyclase, class 2: NWFMUON74_48690.
  Guanosine <=> Guanine. Guanosine + H2O <=> Guanine + D-Ribose (R01677, EC 3.2.2.1). Catalysed by purine nucleosidase: NWFMUON74_35490.
  Guanine <=> GMP. GMP + Diphosphate <=> Guanine + 5-Phospho-alpha-D-ribose 1-diphosphate (R01229, EC 2.4.2.8). Catalysed by hypoxanthine phosphoribosyltransferase: hpt (NWFMUON74_04030).
  Xanthosine <=> Xanthine. Xanthosine + H2O <=> Xanthine + D-Ribose (R02143, EC 3.2.2.1). Catalysed by purine nucleosidase: NWFMUON74_35490.
  Xanthine <=> Xanthosine 5'-phosphate. Xanthosine 5'-phosphate + Diphosphate <=> Xanthine + 5-Phospho-alpha-D-ribose 1-diphosphate (R02142, EC 2.4.2.8). Catalysed by hypoxanthine phosphoribosyltransferase: hpt.
  Xanthosine 5'-phosphate <=> Xanthosine. Xanthosine 5'-phosphate + H2O <=> Xanthosine + Orthophosphate (R02719, EC 3.1.3.5). Catalysed by 5'-nucleotidase: NWFMUON74_42620; 5'-nucleotidase: nagD.
  Xanthosine <=> Xanthine. Xanthosine + Orthophosphate <=> Xanthine + alpha-D-Ribose 1-phosphate (R02297, EC 2.4.2.1). Catalysed by purine-nucleoside phosphorylase: NWFMUON74_60840.
  dGTP <=> dGMP. dGTP + H2O <=> dGMP + Diphosphate (R01855, EC 3.6.1.-). Catalysed by XTP/dITP diphosphohydrolase: rdgB (NWFMUON74_59150).
  dGTP <=> Deoxyguanosine. dGTP + H2O <=> Deoxyguanosine + Triphosphate (R01856, EC 3.1.5.1). Catalysed by dGTPase: NWFMUON74_52960.
  Deoxyguanosine <=> dGMP. dGMP + H2O <=> Deoxyguanosine + Orthophosphate (R01968, EC 3.1.3.5). Catalysed by 5'-nucleotidase: NWFMUON74_42620; 5'-nucleotidase: nagD.
  Deoxyguanosine <=> Guanine. Deoxyguanosine + Orthophosphate <=> Guanine + 2-Deoxy-D-ribose 1-phosphate (R01969, EC 2.4.2.1). Catalysed by purine-nucleoside phosphorylase: NWFMUON74_60840.
  Dihydrofolate <=> Folate. Dihydrofolate + NAD+ <=> Folate + NADH + H+ (R02235, EC 1.5.1.3). Catalysed by dihydrofolate reductase: folA, NWFMUON74_63860.
  Folate <=> Tetrahydrofolate. Tetrahydrofolate + 2 NAD+ <=> Folate + 2 NADH + 2 H+ (R00937, EC 1.5.1.3). Catalysed by dihydrofolate reductase: folA, NWFMUON74_63860.
  Tetrahydrofolate <=> 10-Formyltetrahydrofolate. 10-Formyltetrahydrofolate + H2O <=> Formate + Tetrahydrofolate (R00944, EC 3.5.1.10). Catalysed by formyltetrahydrofolate deformylase: purU (NWFMUON74_66200).
  Folinic acid <=> 5,10-Methenyltetrahydrofolate. ATP + Folinic acid + H+ <=> ADP + Orthophosphate + 5,10-Methenyltetrahydrofolate (R02301, EC 6.3.3.2). Catalysed by 5-formyltetrahydrofolate cyclo-ligase: NWFMUON74_32740, NWFMUON74_63340.
  Tetrahydrofolate <=> 10-Formyltetrahydrofolate. L-Methionyl-tRNA + 10-Formyltetrahydrofolate <=> Tetrahydrofolate + N-Formylmethionyl-tRNA (R03940, EC 2.1.2.9). Catalysed by methionyl-tRNA formyltransferase: NWFMUON74_08470, fmt (NWFMUON74_30420).
  Tetrahydrofolate <=> 5,10-Methenyltetrahydrofolate. 5'-Phosphoribosylglycinamide + 5,10-Methenyltetrahydrofolate + H2O <=> 5'-Phosphoribosyl-N-formylglycinamide + Tetrahydrofolate (R04326, EC 2.1.2.2). Catalysed by phosphoribosylglycinamide formyltransferase 1: NWFMUON74_09570, purN.
  Folate <=> Tetrahydrofolate. Tetrahydrofolate + 2 NADP+ <=> Folate + 2 NADPH + 2 H+ (R00940, EC 1.5.1.3). Catalysed by dihydrofolate reductase: folA, NWFMUON74_63860.
  Dihydrofolate <=> Folate. Dihydrofolate + NADP+ <=> Folate + NADPH + H+ (R02236, EC 1.5.1.3). Catalysed by dihydrofolate reductase: folA, NWFMUON74_63860.
  L-Methionine <=> Methanethiol. O-Acetyl-L-homoserine + Methanethiol <=> L-Methionine + Acetate (R00651, EC 2.5.1.49). Catalysed by O-acetylhomoserine (thiol)-lyase: NWFMUON74_22090.
  Thiosulfate <=> Sulfite. Thiosulfate + Cyanide ion <=> Sulfite + Thiocyanate (R01931, EC 2.8.1.1). Catalysed by thiosulfate/3-mercaptopyruvate sulfurtransferase: NWFMUON74_06070, NWFMUON74_60110, sseA.
  Adenylyl sulfate <=> P1,P4-Bis(5'-adenosyl)tetraphosphate. Adenylyl sulfate + ATP <=> Sulfate + P1,P4-Bis(5'-adenosyl)tetraphosphate (R01618, EC 2.7.7.53). Catalysed by ATP adenylyltransferase: NWFMUON74_29060.
  AMP <=> Adenine. AMP + H2O <=> Adenine + D-Ribose 5-phosphate (R00182, EC 3.2.2.4). Catalysed by AMP nucleosidase: amn (NWFMUON74_34810).
  AMP <=> Adenosine. ATP + Adenosine <=> ADP + AMP (R00185, EC 2.7.1.20). Catalysed by adenosine kinase: NWFMUON74_49370.
  Adenosine <=> Adenine. Adenosine + H2O <=> Adenine + D-Ribose (R01245, EC 3.2.2.1). Catalysed by purine nucleosidase: NWFMUON74_35490.
  Adenosine <=> Adenine. Adenosine + Orthophosphate <=> Adenine + alpha-D-Ribose 1-phosphate (R01561, EC 2.4.2.1). Catalysed by purine-nucleoside phosphorylase: NWFMUON74_60840; purine-nucleoside/S-methyl-5'-thioadenosine phosphorylase / adenosine deaminase: NWFMUON74_48180.
  AMP <=> Adenine. AMP + Diphosphate <=> Adenine + 5-Phospho-alpha-D-ribose 1-diphosphate (R00190, EC 2.4.2.7). Catalysed by adenine phosphoribosyltransferase: apt (NWFMUON74_29450).
  P1,P4-Bis(5'-adenosyl)tetraphosphate <=> ADP. ADP + ATP <=> Orthophosphate + P1,P4-Bis(5'-adenosyl)tetraphosphate (R00126, EC 2.7.7.53). Catalysed by ATP adenylyltransferase: NWFMUON74_29060.
  ATP <=> AMP. ATP + H2O <=> AMP + Diphosphate (R00087, EC 3.6.1.9). Catalysed by nucleoside triphosphate diphosphatase: NWFMUON74_10320.
  ATP <=> 3',5'-Cyclic AMP. ATP <=> 3',5'-Cyclic AMP + Diphosphate (R00089, EC 4.6.1.1). Catalysed by adenylate cyclase: NWFMUON74_00190, NWFMUON74_11150, NWFMUON74_27120, NWFMUON74_37400, NWFMUON74_69570; adenylate cyclase, class 2: NWFMUON74_48690.
  3',5'-Cyclic AMP <=> AMP. 3',5'-Cyclic AMP + H2O <=> AMP (R00191, EC 3.1.4.53). Catalysed by 3',5'-cyclic-AMP phosphodiesterase: cpdA_1 (NWFMUON74_06950), cpdA_2 (NWFMUON74_10430), NWFMUON74_59980.
  dATP <=> dADP. dATP + Pyruvate <=> dADP + Phosphoenolpyruvate (R01138, EC 2.7.1.40). Catalysed by pyruvate kinase: NWFMUON74_46970.
  dADP <=> dAMP. ATP + dAMP <=> ADP + dADP (R01547, EC 2.7.4.3). Catalysed by adenylate kinase: adk.
  dAMP <=> Deoxyadenosine. dAMP + H2O <=> Deoxyadenosine + Orthophosphate (R02088, EC 3.1.3.5). Catalysed by 5'-nucleotidase: NWFMUON74_42620; 5'-nucleotidase: nagD.
  Deoxyadenosine <=> Deoxyinosine. Deoxyadenosine + H2O <=> Deoxyinosine + Ammonia (R02556, EC 3.5.4.4). Catalysed by adenosine deaminase: add.
  Deoxyadenosine <=> Adenine. Deoxyadenosine + Orthophosphate <=> Adenine + 2-Deoxy-D-ribose 1-phosphate (R02557, EC 2.4.2.1). Catalysed by purine-nucleoside phosphorylase: NWFMUON74_60840.
  Dimethyl sulfone <=> Methanesulfonic acid. Dimethyl sulfone + 2 Reduced FMN + 2 Oxygen <=> Methanesulfonic acid + Formaldehyde + 2 FMN + 2 H2O (R10203, EC 1.14.14.35). Catalysed by dimethylsulfone monooxygenase: NWFMUON74_45090.
  Methanesulfonic acid <=> Sulfite. Methanesulfonic acid + Reduced FMN + Oxygen <=> FMN + Sulfite + H2O + Formaldehyde (R10206, EC 1.14.14.34, 1.14.14.5). Catalysed by FMN reductase: NWFMUON74_27460, NWFMUON74_51020; alkanesulfonate monooxygenase: NWFMUON74_02280.
  Cob(I)yrinate a,c diamide <=> Adenosyl cobyrinate a,c diamide. Cob(I)yrinate a,c diamide + ATP <=> Adenosyl cobyrinate a,c diamide + Triphosphate (R05220, EC 2.5.1.17). Catalysed by cob(I)alamin adenosyltransferase: NWFMUON74_59530; cob(I)alamin adenosyltransferase: cobO.
  1-(5'-Phosphoribosyl)-5-amino-4-imidazolecarboxamide <=> 5-Amino-4-imidazolecarboxyamide. 1-(5'-Phosphoribosyl)-5-amino-4-imidazolecarboxamide + Diphosphate <=> 5-Amino-4-imidazolecarboxyamide + 5-Phospho-alpha-D-ribose 1-diphosphate (R04378, EC 2.4.2.7). Catalysed by adenine phosphoribosyltransferase: apt.
  Inosine <=> Hypoxanthine. Inosine + H2O <=> Hypoxanthine + D-Ribose (R01770, EC 3.2.2.1). Catalysed by purine nucleosidase: NWFMUON74_35490.
  Hypoxanthine <=> Adenine. Adenine + H2O <=> Hypoxanthine + Ammonia (R01244, EC 3.5.4.2). Catalysed by adenine deaminase: NWFMUON74_07190.
  Hypoxanthine <=> Deoxyinosine. Deoxyinosine + Orthophosphate <=> Hypoxanthine + 2-Deoxy-D-ribose 1-phosphate (R02748, EC 2.4.2.1). Catalysed by purine-nucleoside phosphorylase: NWFMUON74_60840.
  IMP <=> Hypoxanthine. IMP + Diphosphate <=> Hypoxanthine + 5-Phospho-alpha-D-ribose 1-diphosphate (R01132, EC 2.4.2.8). Catalysed by hypoxanthine phosphoribosyltransferase: hpt.
  IMP <=> GMP. IMP + Ammonia + NADP+ <=> GMP + NADPH + H+ (R01134, EC 1.7.1.7). Catalysed by GMP reductase: NWFMUON74_42170.
  Dimethylallyl diphosphate <=> tRNA containing 6-isopentenyladenosine. Dimethylallyl diphosphate + tRNA adenine <=> Diphosphate + tRNA containing 6-isopentenyladenosine (R01122, EC 2.5.1.75). Catalysed by tRNA dimethylallyltransferase: miaA (NWFMUON74_23410).
  3-Methyl-2-oxobutanoic acid <=> L-Valine. L-Valine + Pyruvate <=> 3-Methyl-2-oxobutanoic acid + L-Alanine (R01215, EC 2.6.1.66). Catalysed by alanine-synthesizing transaminase: NWFMUON74_30160, NWFMUON74_68470.
  3-Methyl-2-oxobutanoic acid <=> [Dihydrolipoyllysine-residue (2-methylpropanoyl)transferase] S-(2-methylpropanoyl)dihydrolipoyllysine. 3-Methyl-2-oxobutanoic acid + Enzyme N6-(lipoyl)lysine <=> [Dihydrolipoyllysine-residue (2-methylpropanoyl)transferase] S-(2-methylpropanoyl)dihydrolipoyllysine + CO2 (R01701, EC 1.2.4.4). Catalysed by 2-oxoisovalerate dehydrogenase E1 component subunit alpha: NWFMUON74_60140; 2-oxoisovalerate dehydrogenase E1 component subunit beta: NWFMUON74_60150; 2-oxoisovalerate dehydrogenase E1 component: NWFMUON74_41640.
  2-Oxobutanoate <=> 2-(alpha-Hydroxypropyl)thiamine diphosphate. 2-Oxobutanoate + Thiamin diphosphate <=> 2-(alpha-Hydroxypropyl)thiamine diphosphate + CO2 (R10996, EC 1.2.4.4). Catalysed by 2-oxoisovalerate dehydrogenase E1 component subunit alpha: NWFMUON74_60140; 2-oxoisovalerate dehydrogenase E1 component subunit beta: NWFMUON74_60150; 2-oxoisovalerate dehydrogenase E1 component: NWFMUON74_41640.
  2-(alpha-Hydroxypropyl)thiamine diphosphate <=> Enzyme N6-(S-propyldihydrolipoyl)lysine. 2-(alpha-Hydroxypropyl)thiamine diphosphate + Enzyme N6-(lipoyl)lysine <=> Enzyme N6-(S-propyldihydrolipoyl)lysine + Thiamin diphosphate (R10997, EC 1.2.4.4). Catalysed by 2-oxoisovalerate dehydrogenase E1 component subunit alpha: NWFMUON74_60140; 2-oxoisovalerate dehydrogenase E1 component subunit beta: NWFMUON74_60150; 2-oxoisovalerate dehydrogenase E1 component: NWFMUON74_41640.
  (S)-3-Methyl-2-oxopentanoic acid <=> [Dihydrolipoyllysine-residue (2-methylpropanoyl)transferase] S-(2-methylbutanoyl)dihydrolipoyllysine. (S)-3-Methyl-2-oxopentanoic acid + Enzyme N6-(lipoyl)lysine <=> [Dihydrolipoyllysine-residue (2-methylpropanoyl)transferase] S-(2-methylbutanoyl)dihydrolipoyllysine + CO2 (R04225, EC 1.2.4.4). Catalysed by 2-oxoisovalerate dehydrogenase E1 component subunit alpha: NWFMUON74_60140; 2-oxoisovalerate dehydrogenase E1 component subunit beta: NWFMUON74_60150; 2-oxoisovalerate dehydrogenase E1 component: NWFMUON74_41640.
  (S)-2-Methylbutanoyl-CoA <=> [Dihydrolipoyllysine-residue (2-methylpropanoyl)transferase] S-(2-methylbutanoyl)dihydrolipoyllysine. (S)-2-Methylbutanoyl-CoA + Enzyme N6-(dihydrolipoyl)lysine <=> CoA + [Dihydrolipoyllysine-residue (2-methylpropanoyl)transferase] S-(2-methylbutanoyl)dihydrolipoyllysine (R03174, EC 2.3.1.168). Catalysed by 2-oxoisovalerate dehydrogenase E2 component (dihydrolipoyl transacylase): NWFMUON74_60160.
  D-Fructose 1-phosphate <=> Glycerone phosphate. D-Fructose 1-phosphate <=> Glycerone phosphate + D-Glyceraldehyde (R02568, EC 4.1.2.13). Catalysed by fructose-bisphosphate aldolase, class II: fbaA, NWFMUON74_67970.
  alpha-D-Glucose <=> beta-D-Glucose (R01602, EC 5.1.3.3). Catalysed by aldose 1-epimerase: NWFMUON74_63260.
  beta-D-Glucose <=> beta-D-Glucose 6-phosphate. ATP + beta-D-Glucose <=> ADP + beta-D-Glucose 6-phosphate (R01600, EC 2.7.1.2). Catalysed by glucokinase: NWFMUON74_50710; glucokinase: NWFMUON74_48530, NWFMUON74_66060, glk.
  beta-D-Glucose <=> beta-D-Glucose 6-phosphate. Polyphosphate + beta-D-Glucose <=> Polyphosphate + beta-D-Glucose 6-phosphate (R02187, EC 2.7.1.63). Catalysed by polyphosphate glucokinase: NWFMUON74_25180.
  CTP <=> CMP. CTP + H2O <=> CMP + Diphosphate (R00515, EC 3.6.1.9, 3.6.1.-). Catalysed by nucleoside triphosphate diphosphatase: NWFMUON74_10320; nucleoside triphosphate pyrophosphatase: NWFMUON74_60570.
  CMP <=> Cytidine. CMP + H2O <=> Cytidine + Orthophosphate (R00511, EC 3.1.3.5). Catalysed by 5'-nucleotidase: NWFMUON74_42620; 5'-nucleotidase: nagD.
  Cytidine <=> Uridine. Cytidine + H2O <=> Uridine + Ammonia (R01878, EC 3.5.4.5). Catalysed by cytidine deaminase: NWFMUON74_60970.
  CDP <=> CMP. ATP + CMP <=> ADP + CDP (R00512, EC 2.7.4.25). Catalysed by CMP/dCMP kinase: cmk (NWFMUON74_45740).
  dCTP <=> dUTP. dCTP + H2O <=> dUTP + Ammonia (R02325, EC 3.5.4.13). Catalysed by dCTP deaminase: dcd (NWFMUON74_68530).
  dUDP <=> dUMP. ATP + dUMP <=> ADP + dUDP (R02098, EC 2.7.4.9). Catalysed by dTMP kinase: tmk, NWFMUON74_39630.
  D-Proline <=> 1-Pyrroline-2-carboxylate. D-Proline + Oxygen <=> 1-Pyrroline-2-carboxylate + Hydrogen peroxide (R02894, EC 1.4.3.3). Catalysed by D-amino-acid oxidase: NWFMUON74_43520.
  L-Serine <=> L-Cysteine. L-Serine + Hydrogen sulfide <=> L-Cysteine + H2O (R00891, EC 4.2.1.22). Catalysed by cystathionine beta-synthase: NWFMUON74_10450, NWFMUON74_11010.
  L-Serine <=> 5,10-Methylenetetrahydromethanopterin. L-Serine + 5,6,7,8-Tetrahydromethanopterin <=> 5,10-Methylenetetrahydromethanopterin + Glycine + H2O (R09099, EC 2.1.2.1). Catalysed by glycine hydroxymethyltransferase: glyA, NWFMUON74_17500.
  D-Glycerate <=> 2-Hydroxy-3-oxopropanoate. D-Glycerate + NAD+ <=> 2-Hydroxy-3-oxopropanoate + NADH + H+ (R01745, EC 1.1.1.60). Catalysed by 2-hydroxy-3-oxopropionate reductase: garR (NWFMUON74_55750).
  D-Glycerate <=> 2-Hydroxy-3-oxopropanoate. D-Glycerate + NADP+ <=> 2-Hydroxy-3-oxopropanoate + NADPH + H+ (R01747, EC 1.1.1.60). Catalysed by 2-hydroxy-3-oxopropionate reductase: garR.
  Chitobiose <=> N-Acetyl-D-glucosamine. Chitobiose + H2O <=> 2 N-Acetyl-D-glucosamine (R00022, EC 3.2.1.52). Catalysed by beta-N-acetylhexosaminidase: NWFMUON74_69140.
  Uroporphyrinogen I <=> Coproporphyrinogen I. Uroporphyrinogen I <=> Coproporphyrinogen I + 4 CO2 (R04972, EC 4.1.1.37). Catalysed by uroporphyrinogen decarboxylase: hemE.
  Protoporphyrin <=> Magnesium protoporphyrin. ATP + Protoporphyrin + Magnesium cation + H2O <=> ADP + Orthophosphate + Magnesium protoporphyrin + 2 H+ (R03877, EC 6.6.1.1). Catalysed by magnesium chelatase subunit D: NWFMUON74_22360; magnesium chelatase subunit I: chlI (NWFMUON74_49130).
  Heme <=> Heme O. Heme + H2O + trans,trans-Farnesyl diphosphate <=> Heme O + Diphosphate (R07411, EC 2.5.1.141). Catalysed by heme o synthase: ctaB (NWFMUON74_41520).
  Heme O <=> Heme A. Heme O + H2O + 2 Acceptor <=> Heme A + 2 Reduced acceptor (R07412, EC 1.17.99.9). Catalysed by heme a synthase: NWFMUON74_41410.
  Heme <=> Biliverdin. Heme + 6 Reduced ferredoxin + 3 Oxygen + 6 H+ <=> Biliverdin + Fe2+ + CO + 6 Oxidized ferredoxin + 3 H2O (R11579, EC 1.14.15.20). Catalysed by heme oxygenase (biliverdin-producing, ferredoxin): NWFMUON74_42590.
  L-Proline <=> Hydroxyproline. L-Proline + 2-Oxoglutarate + Oxygen <=> Hydroxyproline + Succinate + CO2 (R01252, EC 1.14.11.2). Catalysed by prolyl 4-hydroxylase: NWFMUON74_15800.
  Hydroxyproline <=> L-1-Pyrroline-3-hydroxy-5-carboxylate. Hydroxyproline + NAD+ <=> L-1-Pyrroline-3-hydroxy-5-carboxylate + NADH + H+ (R03291, EC 1.5.1.2). Catalysed by pyrroline-5-carboxylate reductase: proC.
  Hydroxyproline <=> L-1-Pyrroline-3-hydroxy-5-carboxylate. Hydroxyproline + NADP+ <=> L-1-Pyrroline-3-hydroxy-5-carboxylate + NADPH + H+ (R03293, EC 1.5.1.2). Catalysed by pyrroline-5-carboxylate reductase: proC.
  alpha-D-Ribose 1-phosphate <=> D-Ribose 5-phosphate (R01057, EC 5.4.2.2). Catalysed by phosphoglucomutase: pgm.
  UMP <=> UTP. UTP + H2O <=> UMP + Diphosphate (R00662, EC 3.6.1.9, 3.6.1.-). Catalysed by nucleoside triphosphate diphosphatase: NWFMUON74_10320; nucleoside triphosphate pyrophosphatase: NWFMUON74_60570.
  UMP <=> Uridine. UMP + H2O <=> Uridine + Orthophosphate (R00963, EC 3.1.3.5). Catalysed by 5'-nucleotidase: NWFMUON74_42620; 5'-nucleotidase: nagD.
  UMP <=> Uracil. UMP + Diphosphate <=> Uracil + 5-Phospho-alpha-D-ribose 1-diphosphate (R00966, EC 2.4.2.9). Catalysed by uracil phosphoribosyltransferase: upp (NWFMUON74_60860); pyrimidine operon attenuation protein / uracil phosphoribosyltransferase: pyrR (NWFMUON74_30180).
  Thiamin diphosphate <=> Thiamin monophosphate. Thiamin diphosphate + H2O <=> Thiamin monophosphate + Orthophosphate (R00615, EC 3.6.1.-). Catalysed by ribosome biogenesis GTPase / thiamine phosphate phosphatase: rsgA, NWFMUON74_13790.
  Thiamin diphosphate <=> Thiamin triphosphate. Thiamin diphosphate + ADP <=> Thiamin triphosphate + AMP (R11319, EC 2.7.4.3). Catalysed by adenylate kinase: adk.
  1-Phosphatidyl-D-myo-inositol <=> Inositol 1-phosphate. 1-Phosphatidyl-D-myo-inositol + H2O <=> Inositol 1-phosphate + 1,2-Diacyl-sn-glycerol (R03332, EC 3.1.4.3, 4.6.1.13). Catalysed by phospholipase C: plcD (NWFMUON74_46740), plcC (NWFMUON74_62280); 1-phosphatidylinositol phosphodiesterase: plcA (NWFMUON74_53710).
  Inositol 1-phosphate <=> myo-Inositol. Inositol 1-phosphate + H2O <=> myo-Inositol + Orthophosphate (R01185, EC 3.1.3.25). Catalysed by myo-inositol-1(or 4)-monophosphatase: suhB_1, impA, suhB_2.
  myo-Inositol <=> 2,4,6/3,5-Pentahydroxycyclohexanone. myo-Inositol + NAD+ <=> 2,4,6/3,5-Pentahydroxycyclohexanone + NADH + H+ (R01183, EC 1.1.1.18). Catalysed by myo-inositol 2-dehydrogenase / D-chiro-inositol 1-dehydrogenase: iolG (NWFMUON74_20350).
  2,4,6/3,5-Pentahydroxycyclohexanone <=> 3D-3,5/4-Trihydroxycyclohexane-1,2-dione. 2,4,6/3,5-Pentahydroxycyclohexanone <=> 3D-3,5/4-Trihydroxycyclohexane-1,2-dione + H2O (R02782, EC 4.2.1.44). Catalysed by inosose dehydratase: iolE (NWFMUON74_20370).
  3D-3,5/4-Trihydroxycyclohexane-1,2-dione <=> 5-Deoxy-D-glucuronate. 3D-3,5/4-Trihydroxycyclohexane-1,2-dione + H2O <=> 5-Deoxy-D-glucuronate (R08603, EC 3.7.1.22). Catalysed by 3D-(3,5/4)-trihydroxycyclohexane-1,2-dione acylhydrolase (decyclizing): iolD (NWFMUON74_20420).
  5-Deoxy-D-glucuronate <=> 2-Deoxy-5-keto-D-gluconic acid (R08503, EC 5.3.1.30). Catalysed by 5-deoxy-glucuronate isomerase: NWFMUON74_19550.
  1-Phosphatidyl-D-myo-inositol <=> Phosphatidyl-myo-inositol monomannoside. GDP-D-mannose + 1-Phosphatidyl-D-myo-inositol <=> GDP + Phosphatidyl-myo-inositol monomannoside (R12038, EC 2.4.1.345). Catalysed by phosphatidyl-myo-inositol alpha-mannosyltransferase: pimA (NWFMUON74_29090).
